One subsystem of 1263763.3 (emmamglass/PATHGENN), a genome-scale metabolic model of Mycoplasmoides pneumoniae M1139: 5 reactions and 5 genes.
The model file names no subsystems; reactions are grouped by the subsystem or pathway that their identifiers have in BiGG, VMH, KEGG or MetaCyc, so a group may be only a fragment of its pathway.
Identifiers like mpm:MPNA6370 are KEGG genes, often of other species, which seem to stand in for this genome's matching genes.

reaction | equation | compartment | EC | gene rule | PMID
CTP:phosphatidate cytidyltransferase | CTP + 1,2-diacyl-sn-glycerol 3-phosphate <=> PPi + CDP-diacylglycerol | cytosol | 2.7.7.41 | mpm:MPNA6370 | -
CDPdiacylglycerol:sn-glycerol-3-phosphate 3-phosphatidyltransferase | Glycerol-3-phosphate + CDP-diacylglycerol <=> Phosphatidylglycerophosphate + CMP + H+ | cytosol | 2.7.8.5 | mpm:MPNA2530 | -
Glycerophosphodiester phosphodiesterase (Glycerophosphoethanolamine) | Glycerophosphoethanolamine + H2O => Glycerol-3-phosphate + Aminoethanol + H+ | cytosol | 3.1.4.2, 3.1.4.46 | mpn:MPN420 or mpm:MPNA5660 | -
RXN-6841 | FAD + Glycerol-3-phosphate <=> FADH2 + Glycerone-phosphate | cytosol | 1.1.5.3, 1.1.99.5 | mpm:MPNA0510 | -
Sn-Glycero-3-Phosphocholine Glycerophosphohydrolase | Glycerophosphocholine + H2O => Choline + H+ + Glycerol-3-phosphate | cytosol | 3.1.4.2, 3.1.4.46 | mpn:MPN420 or mpm:MPNA5660 | -

Genes: mpm:MPNA6370, mpn:MPN420, mpm:MPNA5660, mpm:MPNA2530, mpm:MPNA0510

Subsystem: Glycerophospholipid metabolism